One subsystem of AGORA2 Enterobacter cloacae subsp cloacae ENHKU01, a genome-scale metabolic model of Enterobacter cloacae subsp cloacae ENHKU01, version 2.01: 3 reactions and 6 genes.

- 2 H+ + 2 superoxide -> Hydrogen peroxide + O2 in the cytosol. Superoxide Dismutase (EC 1.15.1.1), encoded by ECENHK_RS22075 or ECENHK_RS09725 or ECENHK_RS09775.
- Hydrogen peroxide + Reduced thioredoxin -> 2 H2O + Oxidized thioredoxin in the cytosol. hydrogen peroxide reductase (thioredoxin) (EC 1.11.1.7), encoded by ECENHK_RS21735.
- 2 Hydrogen peroxide -> 2 H2O + O2 in the cytosol. Hydrogen-Peroxide:Hydrogen-Peroxide Oxidoreductase Ec:1.11.1.6, encoded by (ECENHK_RS09280 or ECENHK_RS21915) or (ECENHK_RS21915 or ECENHK_RS09280).

Genes: ECENHK_RS22075, ECENHK_RS09725, ECENHK_RS09775, ECENHK_RS21735, ECENHK_RS09280, ECENHK_RS21915

Subsystem: ROS detoxification